Cardiolipin Biosynthesis CL(i-12:0/i-18:0/21:0/i-22:0) (SMP0461692, PW480428)

Organism: Homo sapiens
Category: Metabolite Pathway / Metabolic

Description
Cardiolipin (CL) is an important component of the inner mitochondrial membrane where it constitutes about 20% of the total lipid composition. It is essential for the optimal function of numerous enzymes that are involved in mitochondrial energy metabolism (Wikipedia). Cardiolipin biosynthesis occurs mainly in the mitochondria, but there also exists an alternative synthesis route for CDP-diacylglycerol that takes place in the endoplasmic reticulum. This second route may supplement this pathway. All membrane-localized enzymes are coloured dark green in the image. First, dihydroxyacetone phosphate (or glycerone phosphate) from glycolysis is used by the cytosolic enzyme glycerol-3-phosphate dehydrogenase [NAD(+)] to synthesize sn-glycerol 3-phosphate. Second, the mitochondrial outer membrane enzyme glycerol-3-phosphate acyltransferase esterifies an acyl-group to the sn-1 position of sn-glycerol 3-phosphate to form 1-acyl-sn-glycerol 3-phosphate (lysophosphatidic acid or LPA). Third, the enzyme 1-acyl-sn-glycerol-3-phosphate acyltransferase converts LPA into phosphatidic acid (PA or 1,2-diacyl-sn-glycerol 3-phosphate) by esterifying an acyl-group to the sn-2 position of the glycerol backbone. PA is then transferred to the inner mitochondrial membrane to continue cardiolipin synthesis. Fourth, magnesium-dependent phosphatidate cytidylyltransferase catalyzes the conversion of PA into CDP-diacylglycerol. Fifth, CDP-diacylglycerol--glycerol-3-phosphate 3-phosphatidyltransferase synthesizes phosphatidylglycerophosphate (PGP). Sixth, phosphatidylglycerophosphatase and protein-tyrosine phosphatase dephosphorylates PGP to form phosphatidylglycerol (PG). Last, cardiolipin synthase catalyzes the synthesis of cardiolipin by transferring a phosphatidyl group from a second CDP-diacylglycerol to PG. It requires a divalent metal cation cofactor.

Proteins
Glycerol-3-phosphate dehydrogenase [NAD(+)], cytoplasmic (GPD1, P21695); 1-Acyl-sn-glycerol-3-phosphate acyltransferase epsilon (AGPAT5, Q9NUQ2); Phosphatidate cytidylyltransferase 2 (CDS2, O95674); CDP-diacylglycerol--glycerol-3-phosphate 3-phosphatidyltransferase, mitochondrial (PGS1, Q32NB8); Phosphatidylglycerophosphatase and protein-tyrosine phosphatase 1 (PTPMT1, Q8WUK0); Cardiolipin synthase (CRLS1, Q9UJA2); Glycerol-3-phosphate acyltransferase

Genes in the diagram
GPAM

Metabolites
CDP-DG(i-12:0/i-18:0); Coenzyme A; Cytidine monophosphate; Cytidine triphosphate; Dihydroxyacetone phosphate; Glycerol 3-phosphate; Hydrogen Ion; Isododecanoyl-CoA; Isooctadecanoyl-CoA; LysoPA(i-12:0/0:0); NAD; NADH; PA(i-12:0/i-18:0); PG(16:0/16:0); PGP(i-12:0/i-18:0); Phosphate; Pyrophosphate; Water

Reactions among these elements
1. Dihydroxyacetone phosphate + NADH => Glycerol 3-phosphate + NAD; catalysed by Glycerol-3-phosphate dehydrogenase [NAD(+)], cytoplasmic (GPD1)
2. Isododecanoyl-CoA + Glycerol 3-phosphate => Coenzyme A + LysoPA(i-12:0/0:0); catalysed by Glycerol-3-phosphate acyltransferase (GPAM)
3. LysoPA(i-12:0/0:0) + Isooctadecanoyl-CoA => PA(i-12:0/i-18:0) + Coenzyme A; catalysed by 1-Acyl-sn-glycerol-3-phosphate acyltransferase epsilon (AGPAT5)
4. Cytidine triphosphate + PA(i-12:0/i-18:0) => Pyrophosphate + CDP-DG(i-12:0/i-18:0); catalysed by Phosphatidate cytidylyltransferase 2 (CDS2)
5. CDP-DG(i-12:0/i-18:0) + Glycerol 3-phosphate => PGP(i-12:0/i-18:0) + Cytidine monophosphate; catalysed by CDP-diacylglycerol--glycerol-3-phosphate 3-phosphatidyltransferase, mitochondrial (PGS1)

References
PMID 16678169, PMID 21173190, PMID 22409430, PMID 16460752, PMID 24549054, PMID 7772607, PMID 14702039, PMID 17974005